SRR9205884.asm1 (Gibbons-Lab/2021_microbiome_course_data): Arginine and proline metabolism
Organism: an organism or community that the file does not name
26 reactions and 19 genes.
The model file names no subsystems; reactions are grouped by the subsystem or pathway that their identifiers have in BiGG, VMH, KEGG or MetaCyc, so a group may be only a fragment of its pathway.

- 4-Aminobutanoate + 2-Oxoglutarate => L-Glutamate + Succinic semialdehyde in the cytosol. 4-aminobutyrate transaminase (EC 2.6.1.19), encoded by k141_55_10. Rhea 23352, 23353; KEGG R01648; MetaNetX MNXR95186.
- N2-Acetyl-L-ornithine + 2-Oxoglutarate <=> N-Acetyl-L-glutamate 5-semialdehyde + L-Glutamate in the cytosol. Acetylornithine transaminase (EC 2.6.1.11), encoded by k141_50_59 or k141_55_10. Rhea 18049, 18050; KEGG R02283; MetaNetX MNXR95388.
- N-Acetyl-L-glutamate 5-semialdehyde + NADP+ + Phosphate <=> N-Acetyl-L-glutamyl 5-phosphate + H+ + NADPH in the cytosol. N-acetyl-g-glutamyl-phosphate reductase (EC 1.2.1.38), encoded by k141_50_60. Rhea 21588, 21589; KEGG R03443; MetaNetX MNXR95530.
- N-Acetyl-L-glutamate 5-semialdehyde + H2O => Acetate + L-Glutamate 5-semialdehyde in the cytosol. N-acetylornithine deacetylase, encoded by k141_38_124. Rhea 30503, 30504; MetaNetX MNXR101860.
- L-Glutamate 5-semialdehyde => 1-Pyrroline-5-carboxylate + H2O + H+ in the cytosol. L-glutamate 5-semialdehyde dehydratase (spontaneous), spontaneous (no gene). Rhea 28234, 28235; KEGG R03314; MetaNetX MNXR99897.
- 1-Pyrroline-5-carboxylate + 2 H+ + NADPH => NADP+ + L-Proline in the cytosol. Pyrroline-5-carboxylate reductase (EC 1.5.1.2), encoded by k141_50_58. Rhea 14109, 14110; KEGG R01251; MetaNetX MNXR102302.
- 1-Pyrroline-5-carboxylate + 2 H+ + NADH => NAD+ + L-Proline in the cytosol. Pyrroline-5-carboxylate reductase(nadh) (EC 1.5.1.2, 1.5.99.8), encoded by k141_50_58. Rhea 14105, 14106; KEGG R01248; MetaNetX MNXR102303.
- 2-Oxoglutarate + Ornithine <=> L-Glutamate 5-semialdehyde + L-Glutamate in the cytosol. Ornithine transaminase (EC 2.6.1.13), encoded by k141_50_59. Rhea 25160, 25161; KEGG R00667; MetaNetX MNXR102220.
- ATP + L-Glutamate => ADP + L-Glutamate 5-phosphate in the cytosol. Glutamate 5-kinase (EC 2.7.2.11), encoded by k141_50_39 or k141_50_40. Rhea 14877, 14878; KEGG R00239; MetaNetX MNXR100277.
- L-Glutamate 5-phosphate + H+ + NADPH => L-Glutamate 5-semialdehyde + NADP+ + Phosphate in the cytosol. Glutamate-5-semialdehyde dehydrogenase (EC 1.2.1.41), encoded by k141_50_39. Rhea 19541, 19542; KEGG R03313; MetaNetX MNXR99896.
- L-Glutamate 5-phosphate + H+ + NADH => L-Glutamate 5-semialdehyde + NAD+ + Phosphate in the cytosol. Glutamate 5 semialdehyde dehydrogenase (EC 1.2.1.41), encoded by k141_50_39. MetaNetX MNXR99898.
- N-Acetyl-L-glutamate + ATP => N-Acetyl-L-glutamyl 5-phosphate + ADP in the cytosol. Acetylglutamate kinase (EC 2.7.2.8), encoded by k141_38_5. Rhea 14629, 14630; KEGG R02649; MetaNetX MNXR95256.
- H2O + L-Prolinylglycine => Glycine + L-Proline in the cytosol. Aminopeptidase (pro-gly), encoded by k141_49_318 or k141_50_292. Rhea 28799, 28800; MetaNetX MNXR95829.
- L-Arginine + H+ => Agmatine + CO2 in the periplasm. Arginine decarboxylase (EC 4.1.1.19), encoded by k141_38_4. Rhea 17641, 17642; KEGG R00566; MetaNetX MNXR95940.
- 2 ATP + L-Glutamine + H2O + Bicarbonate => 2 ADP + Carbamoyl phosphate + L-Glutamate + 2 H+ + Phosphate in the cytosol. Carbamoyl-phosphate synthase (glutamine-hydrolysing) (EC 6.3.5.5), encoded by k141_17_59 or k141_17_60 or k141_54_92 or (k141_17_59 and k141_17_60) or (k141_17_60 and k141_54_92). Rhea 18633, 18634; KEGG R00575; MetaNetX MNXR96485.
- Carbamoyl phosphate + Ornithine <=> L-Citrulline + H+ + Phosphate in the cytosol. Ornithine carbamoyltransferase (EC 2.1.3.3), encoded by k141_50_36. Rhea 19513, 19514; KEGG R01398; MetaNetX MNXR102137.
- L-Aspartate + ATP + L-Citrulline => AMP + N(omega)-(L-Arginino)succinate + H+ + Diphosphate in the cytosol. Argininosuccinate synthase (EC 6.3.4.5), encoded by k141_50_53 or k141_50_61. Rhea 10932, 10933; KEGG R01954; MetaNetX MNXR138060.
- N(omega)-(L-Arginino)succinate <=> L-Arginine + Fumarate in the cytosol. Argininosuccinate lyase (EC 4.3.2.1), encoded by k141_50_53. Rhea 24020, 24021; KEGG R01086; MetaNetX MNXR138059.
- L-Arginine + H+ => Agmatine + CO2 in the cytosol. Arginine decarboxylase (EC 4.1.1.19), encoded by k141_38_4. Rhea 17641, 17642; KEGG R00566; MetaNetX MNXR95940.
- L-Arginine + Pyruvate <=> 2-Oxoarginine + L-Alanine in the cytosol. L Arginine pyruvate transaminase (EC 2.6.1.84), encoded by k141_50_121. Rhea 13833, 13834; KEGG R08197; MetaNetX MNXR96038.
- Trans 4 Hydroxy L proline + NAD+ <=> L 1 Pyrroline 3 hydroxy 5 carboxylate + 2 H+ + NADH in the cytosol. Trans-4-Hydroxy-L-proline:NAD+ 5-oxidoreductase Arginine and proline metabolism EC:1.5.1.2 (EC 1.5.1.12), no gene assigned. KEGG R03291; MetaNetX MNXR100698.
- L 1 Pyrroline 3 hydroxy 5 carboxylate + 2 H2O + NAD+ => L erythro 4 Hydroxyglutamate + H+ + NADH in the cytosol. L-1-pyrroline-3-hydroxy-5-carboxylate dehydrogenase (EC 1.2.1.88, 1.5.1.12), no gene assigned. Rhea 31155, 31156; KEGG R04444; MetaNetX MNXR102616.
- 2-Oxoglutarate + L erythro 4 Hydroxyglutamate => 4 Hydroxy 2 oxoglutarate + L-Glutamate in the cytosol. L erythro 4 Hydroxyglutamate2 oxoglutarate aminotransferase (EC 2.6.1.23), encoded by k141_50_121 or k141_62_38. MetaNetX MNXR97908.
- 5-Methylthio-D-ribose + ATP => 5-Methylthio-5-deoxy-D-ribose 1-phosphate + ADP + H+ in the cytosol. 5-methylthioribose kinase (EC 2.7.1.100), no gene assigned. Rhea 22312, 22313; KEGG R04143; MetaNetX MNXR101760.
- 5-Methylthio-5-deoxy-D-ribose 1-phosphate <=> 5-Methylthio-5-deoxy-D-ribulose 1-phosphate in the cytosol. 5-methylthioribose-1-phosphate isomerase (EC 5.3.1.23), no gene assigned. Rhea 19989, 19990; KEGG R04420; MetaNetX MNXR101759.
- 5-Methylthio-5-deoxy-D-ribulose 1-phosphate => 2,3-diketo-5-methylthio-1-phosphopentane + H2O in the cytosol. 5-Methylthio-5-deoxy-D-ribulose 1-phosphate dehydratase (EC 4.2.1.109), no gene assigned. Rhea 15549, 15550; KEGG R07392; MetaNetX MNXR125830.